BR_LR (itsamit/BovineGut): Galactose metabolism
Organism: an organism or community that the file does not name
24 reactions and 17 genes.
The model file names no subsystems; reactions are grouped by the subsystem or pathway that their identifiers have in BiGG, VMH, KEGG or MetaCyc, so a group may be only a fragment of its pathway.

1. ATP:D-tagatose-6-phosphate 1-phosphotransferase (rxn02314_c0br), EC 2.7.1.11, 2.7.1.144, 2.7.1.56
   D-Tagatose 6-phosphate + ATP <=> D-Tagatose 1,6-biphosphate + ADP + H+  (c0br)
   Genes: fig|6666666.1104739.peg.1828

2. UDPglucose 4-epimerase (rxn00214_c0br), EC 5.1.3.2
   UDP-glucose <=> UDP-galactose  (c0br)
   Genes: fig|6666666.1104739.peg.874

3. UDP-D-galactopyranose furanomutase (rxn00358_c0br), EC 5.4.99.9
   UDP-galactose <=> UDP-D-galacto-1,4-furanose  (c0br)
   Genes: fig|6666666.1104739.peg.1030

4. UTP alpha D galactose 1 phosphate uridylyltransferase (rxn00355_c0br), EC 2.7.7.10
   D-Galactose 1-phosphate + UTP <=> PPi + UDP-galactose  (c0br)
   Genes: fig|6666666.1104739.peg.1829

5. a-galactosidase (stachyose) (rxn02596_c0br), EC 3.2.1.22
   Stachyose + H2O => Galactose + Melitose  (c0br)
   Genes: fig|6666666.1104739.peg.1284

6. melibiose galactohydrolase (rxn00817_c0br), EC 3.2.1.22
   Melibiose + H2O <=> D-Glucose + Galactose  (c0br)
   Genes: fig|6666666.1104739.peg.1284

7. ATP:D-galactose 1-phosphotransferase (rxn00808_c0br), EC 2.7.1.6
   ATP + Galactose <=> ADP + H+ + D-Galactose 1-phosphate  (c0br)
   Genes: fig|6666666.1104739.peg.1828

8. Raffinose galactohydrolase (rxn00818_c0br), EC 3.2.1.22
   Melitose + H2O => Sucrose + Galactose  (c0br)
   Genes: fig|6666666.1104739.peg.1284

9. sucrose glucohydrolase (rxn00575_c0br), EC 3.2.1.10, 3.2.1.20, 3.2.1.48
   H2O + Sucrose => D-Glucose + D-Fructose  (c0br)
   Genes: fig|6666666.1104739.peg.1279

10. 2 dehydro 3 deoxy D galactonate 6 phosphate D glyceraldehyde 3 phosphate lyase pyruvate forming (rxn00783_c0br), EC 4.1.2.21, 4.1.2.55
   2-Dehydro-3-deoxy-D-galactonate 6-phosphate <=> Pyruvate + Glyceraldehyde3-phosphate  (c0br)
   Genes: fig|6666666.1104739.peg.863

11. rxn03838 (rxn03838_c0br), EC 3.2.1.22
   Manninotriose + H2O => Galactose + Melibiose  (c0br)
   Genes: fig|6666666.1104739.peg.1284

12. UTP:D-Tagatose 6-phosphate 1-phosphotransferase (rxn02316_c0lr), EC 2.7.1.11
   UTP + D-Tagatose 6-phosphate <=> D-Tagatose 1,6-biphosphate + UDP + H+  (c0lr)
   Genes: fig|6666666.1104740.peg.1724 or fig|6666666.1104740.peg.1838

13. CTP:D-Tagatose 6-phosphate 1-phosphotransferase (rxn02315_c0lr), EC 2.7.1.11
   CTP + D-Tagatose 6-phosphate <=> H+ + CDP + D-Tagatose 1,6-biphosphate  (c0lr)
   Genes: fig|6666666.1104740.peg.1838 or fig|6666666.1104740.peg.1724

14. ATP:D-tagatose-6-phosphate 1-phosphotransferase (rxn02314_c0lr), EC 2.7.1.11, 2.7.1.144, 2.7.1.56
   ATP + D-Tagatose 6-phosphate <=> ADP + H+ + D-Tagatose 1,6-biphosphate  (c0lr)
   Genes: (unknown gene and (fig|6666666.1104740.peg.1695)) or fig|6666666.1104740.peg.810 or fig|6666666.1104740.peg.1838 or fig|6666666.1104740.peg.1724 or fig|6666666.1104740.peg.1929

15. ITP:D-Tagatose 6-phosphate 1-phosphotransferase (rxn02317_c0lr), EC 2.7.1.11
   ITP + D-Tagatose 6-phosphate <=> H+ + IDP + D-Tagatose 1,6-biphosphate  (c0lr)
   Genes: fig|6666666.1104740.peg.1724 or fig|6666666.1104740.peg.1838

16. UDPglucose 4-epimerase (rxn00214_c0lr), EC 5.1.3.2
   UDP-glucose <=> UDP-galactose  (c0lr)
   Genes: fig|6666666.1104740.peg.4

17. UDP-D-galactopyranose furanomutase (rxn00358_c0lr), EC 5.4.99.9
   UDP-galactose <=> UDP-D-galacto-1,4-furanose  (c0lr)
   Genes: fig|6666666.1104740.peg.1376

18. UTP alpha D galactose 1 phosphate uridylyltransferase (rxn00355_c0lr), EC 2.7.7.10
   D-Galactose 1-phosphate + UTP <=> PPi + UDP-galactose  (c0lr)
   Genes: fig|6666666.1104740.peg.1930

19. a-galactosidase (stachyose) (rxn02596_c0lr), EC 3.2.1.22
   Stachyose + H2O => Galactose + Melitose  (c0lr)
   Genes: fig|6666666.1104740.peg.786

20. melibiose galactohydrolase (rxn00817_c0lr), EC 3.2.1.22
   Melibiose + H2O <=> D-Glucose + Galactose  (c0lr)
   Genes: fig|6666666.1104740.peg.786

21. ATP:D-galactose 1-phosphotransferase (rxn00808_c0lr), EC 2.7.1.6
   ATP + Galactose <=> ADP + H+ + D-Galactose 1-phosphate  (c0lr)
   Genes: fig|6666666.1104740.peg.1929

22. Raffinose galactohydrolase (rxn00818_c0lr), EC 3.2.1.22
   Melitose + H2O => Sucrose + Galactose  (c0lr)
   Genes: fig|6666666.1104740.peg.786

23. sucrose glucohydrolase (rxn00575_c0lr), EC 3.2.1.10, 3.2.1.20, 3.2.1.48
   H2O + Sucrose => D-Glucose + D-Fructose  (c0lr)
   Genes: fig|6666666.1104740.peg.168

24. rxn03838 (rxn03838_c0lr), EC 3.2.1.22
   Manninotriose + H2O => Galactose + Melibiose  (c0lr)
   Genes: fig|6666666.1104740.peg.786